One subsystem of Mannheimia succiniciproducens MBEL55E (ModelSEED/ProjectNotebooks), a genome-scale metabolic model of [Mannheimia] succiniciproducens MBEL55E: 127 reactions and 115 genes.
The model file names no subsystems; reactions are grouped by the subsystem or pathway that their identifiers have in BiGG, VMH, KEGG or MetaCyc, so a group may be only a fragment of its pathway.

1. D-Galactose ABC transport
   Galactose [extracellular space] + H2O [cytosol] + ATP [cytosol] -> Phosphate [cytosol] + ADP [cytosol] + H+ [cytosol] + Galactose [cytosol]
   Genes: peg_606 and peg_604 and peg_605

2. Putrescine-ABC transport, EC 3.6.3.31
   H2O [cytosol] + Putrescine [extracellular space] + ATP [cytosol] -> Phosphate [cytosol] + ADP [cytosol] + H+ [cytosol] + Putrescine [cytosol]
   Genes: peg_2156

3. L-Proline-ABC transport, EC 3.6.3.22
   H2O [cytosol] + ATP [cytosol] + L-Proline [extracellular space] -> Phosphate [cytosol] + L-Proline [cytosol] + ADP [cytosol] + H+ [cytosol]
   Genes: peg_520 and peg_521 and peg_522

4. Na+:proline symport
   Na+ [extracellular space] + L-Proline [extracellular space] <-> L-Proline [cytosol] + Na+ [cytosol]
   Genes: peg_734

5. Maltose-ABC transport, EC 3.6.3.18, 3.6.3.19, 3.A.1.1.-
   Maltose [extracellular space] + H2O [cytosol] + ATP [cytosol] -> Phosphate [cytosol] + ADP [cytosol] + H+ [cytosol] + Maltose [cytosol]
   Genes: peg_1949 and peg_1948 and peg_1950 and peg_1952 and peg_1951

6. Sulfate-ABC transport, EC 3.6.3.25
   H2O [cytosol] + Sulfate [extracellular space] + ATP [cytosol] -> Phosphate [cytosol] + ADP [cytosol] + H+ [cytosol] + Sulfate [cytosol]
   Genes: peg_1176 or peg_1660 or peg_1179 or peg_1181 or peg_1180

7. sulfate transport in via proton symport, EC 2.A.53.-.-
   H+ [extracellular space] + Sulfate [extracellular space] <-> H+ [cytosol] + Sulfate [cytosol]
   Genes: UNIVERSAL

8. L-Arginine-ABC transport, EC 3.6.3.21, 3.A.1.3.-
   L-Arginine [extracellular space] + H2O [cytosol] + ATP [cytosol] -> Phosphate [cytosol] + ADP [cytosol] + L-Arginine [cytosol] + H+ [cytosol]
   Genes: peg_210 and peg_212 and peg_213

9. arginine/ornithine antiporter
   L-Arginine [extracellular space] + Ornithine [cytosol] <-> Ornithine [extracellular space] + L-Arginine [cytosol]
   Genes: peg_523

10. Ferrichrome ABC transport
   H2O [cytosol] + ATP [cytosol] + Ferrichrome [extracellular space] -> Ferrichrome [cytosol] + Phosphate [cytosol] + ADP [cytosol] + H+ [cytosol]
   Genes: peg_1130 or peg_750 or peg_749 or peg_1129 or peg_1128 or peg_747 or peg_748

11. Thiamin-ABC transport, EC 7.6.2.p
   H2O [cytosol] + ATP [cytosol] + Thiamin [extracellular space] -> Phosphate [cytosol] + Thiamin [cytosol] + ADP [cytosol] + H+ [cytosol]
   Genes: peg_1432

12. L-Arabinose-ABC transport
   H2O [cytosol] + L-Arabinose [extracellular space] + ATP [cytosol] -> Phosphate [cytosol] + ADP [cytosol] + L-Arabinose [cytosol] + H+ [cytosol]
   Genes: peg_61 and peg_60 and peg_59

13. Spermidine-ABC transport, EC 3.6.3.31
   Spermidine [extracellular space] + H2O [cytosol] + ATP [cytosol] -> Phosphate [cytosol] + ADP [cytosol] + H+ [cytosol] + Spermidine [cytosol]
   Genes: peg_2156

14. Thiosulfate-ABC transport, EC 3.6.3.25, 7.3.2.d
   H2O [cytosol] + ATP [cytosol] + H2S2O3 [extracellular space] -> H2S2O3 [cytosol] + Phosphate [cytosol] + ADP [cytosol] + H+ [cytosol]
   Genes: peg_1176 or peg_1181

15. Betaine-ABC transport, EC 3.A.1.12.-
   H2O [cytosol] + ATP [cytosol] + BET [extracellular space] -> Phosphate [cytosol] + ADP [cytosol] + H+ [cytosol] + BET [cytosol]
   Genes: peg_520 and peg_521 and peg_522

16. D-Methionine-ABC transport, EC 7.4.2.j
   H2O [cytosol] + D-Methionine [extracellular space] + ATP [cytosol] -> Phosphate [cytosol] + ADP [cytosol] + D-Methionine [cytosol] + H+ [cytosol]
   Genes: peg_411 and peg_412 and peg_413

17. potassium transport out via proton antiport, EC 2.A.37.-.-
   H+ [extracellular space] + K+ [cytosol] <-> K+ [extracellular space] + H+ [cytosol]
   Genes: peg_168 or peg_2068

18. Manganese-ABC transport, EC 3.6.3.35, 3.A.1.15.-, 7.2.2.c
   H2O [cytosol] + Mn2+ [extracellular space] + ATP [cytosol] -> Mn2+ [cytosol] + Phosphate [cytosol] + ADP [cytosol] + H+ [cytosol]
   Genes: GAP

19. Zinc-ABC transport, EC 3.A.1.15.-, 7.2.2.s
   H2O [cytosol] + Zn2+ [extracellular space] + ATP [cytosol] -> Zn2+ [cytosol] + Phosphate [cytosol] + ADP [cytosol] + H+ [cytosol]
   Genes: peg_745 and peg_1368 and peg_744

20. cytochrome oxidase bo3 (ubiquinol-8: 2.5 protons)
   Ubiquinol-8 [cytosol] + 0.5 O2 [cytosol] + 2.5 H+ [cytosol] -> 2.5 H+ [extracellular space] + H2O [cytosol] + Ubiquinone-8 [cytosol]
   Genes: peg_673 or peg_674 or peg_890 or peg_889

21. hydrogenase (ubiquinone-8: 2 protons), EC 1.18.99.1
   Ubiquinone-8 [cytosol] + 2 H+ [cytosol] + H2 [cytosol] -> Ubiquinol-8 [cytosol] + 2 H+ [extracellular space]
   Genes: peg_673

22. Lead (Pb+2) ABC transporter
   H2O [cytosol] + ATP [cytosol] + Pb [cytosol] -> Phosphate [cytosol] + ADP [cytosol] + H+ [cytosol] + Pb [extracellular space]
   Genes: peg_832

23. Mercury (Hg+2) ABC transporter
   Hg2+ [cytosol] + H2O [cytosol] + ATP [cytosol] -> Hg2+ [extracellular space] + Phosphate [cytosol] + ADP [cytosol] + H+ [cytosol]
   Genes: peg_832

24. 3-phenylpropionate transport via proton symport, reversible
   Phenylpropanoate [extracellular space] + H+ [extracellular space] <-> H+ [cytosol] + Phenylpropanoate [cytosol]
   Genes: peg_1688

25. Trimethylamine N-oxide reductase (menaquinol 8)
   H+ [extracellular space] + Menaquinol 8 [cytosol] + (CH3)3NO [extracellular space] <-> H2O [extracellular space] + Menaquinone 8 [cytosol] + (CH3)3N [extracellular space]
   Genes: peg_555 and peg_556

26. Trimethylamine N-oxide reductase (demethylmenaquinol 8)
   H+ [extracellular space] + 2-Demethylmenaquinol 8 [cytosol] + (CH3)3NO [extracellular space] <-> H2O [extracellular space] + 2-Demethylmenaquinone 8 [cytosol] + (CH3)3N [extracellular space]
   Genes: peg_555 and peg_556

27. Nitrate reductase (Menaquinol-8)
   Menaquinol 8 [cytosol] + Nitrate [cytosol] + 2 H+ [cytosol] <-> 2 H+ [extracellular space] + Nitrite [cytosol] + H2O [cytosol] + Menaquinone 8 [cytosol]
   Genes: peg_2146

28. Nitrate reductase (Ubiquinol-8), EC 1.7.99.4
   Ubiquinol-8 [cytosol] + Nitrate [cytosol] + 2 H+ [cytosol] <-> 2 H+ [extracellular space] + Nitrite [cytosol] + H2O [cytosol] + Ubiquinone-8 [cytosol]
   Genes: peg_2144 and peg_2143 and peg_2142 and peg_2146 and peg_2145

29. NAD(P) transhydrogenase, EC 1.6.1.1
   NADH [cytosol] + 2 H+ [extracellular space] + NADP [cytosol] <-> NAD [cytosol] + 2 H+ [cytosol] + NADPH [cytosol]
   Genes: peg_1147 and peg_1148

30. Uridine ion-coupled transport
   H+ [extracellular space] + Uridine [extracellular space] <-> H+ [cytosol] + Uridine [cytosol]
   Genes: peg_1784 or peg_1437

31. Fe3+-ABC transport, EC 3.6.3.30, 7.2.2.e
   H2O [cytosol] + fe3 [extracellular space] + ATP [cytosol] -> Phosphate [cytosol] + ADP [cytosol] + fe3 [cytosol] + H+ [cytosol]
   Genes: UNIVERSAL

32. Uracil ion-coupled transport, EC 2.A.40.-.-
   H+ [extracellular space] + Uracil [extracellular space] <-> Uracil [cytosol] + H+ [cytosol]
   Genes: peg_1766

33. Cytidine ion-coupled transport
   H+ [extracellular space] + Cytidine [extracellular space] <-> Cytidine [cytosol] + H+ [cytosol]
   Genes: peg_1784 or peg_1437

34. magnesium transport via ABC system, EC 3.6.3.2, 7.2.2.m
   Mg [extracellular space] + H2O [cytosol] + ATP [cytosol] -> Phosphate [cytosol] + ADP [cytosol] + H+ [cytosol] + Mg [cytosol]
   Genes: UNIVERSAL

35. L-malate transport in via proton symport, EC 2.A.56.-.-
   H+ [extracellular space] + L-Malate [extracellular space] <-> L-Malate [cytosol] + H+ [cytosol]
   Genes: peg_2089 or peg_910

36. Na+/malate symporter
   Na+ [extracellular space] + L-Malate [extracellular space] <-> L-Malate [cytosol] + Na+ [cytosol]
   Genes: peg_910

37. L-lactate reversible transport via proton symport
   H+ [extracellular space] + L-Lactate [extracellular space] <-> L-Lactate [cytosol] + H+ [cytosol]
   Genes: peg_712

38. maltose transport via PEP:Pyr PTS
   Maltose [extracellular space] + Phosphoenolpyruvate [cytosol] <-> Pyruvate [cytosol] + maltose-6-phosphate [cytosol]
   Genes: peg_1948

39. mannitol transport via PEP:Pyr PTS
   D-Mannitol [extracellular space] + Phosphoenolpyruvate [cytosol] <-> Pyruvate [cytosol] + D-mannitol-1-phosphate [cytosol]
   Genes: peg_391

40. D-mannose transport via PEP:Pyr PTS
   D-Mannose [extracellular space] + Phosphoenolpyruvate [cytosol] <-> Pyruvate [cytosol] + D-mannose-6-phosphate [cytosol]
   Genes: peg_2236 or peg_2235 or peg_580 or peg_581 or peg_582 or peg_2237

41. Glucose-phosphotransferase (PTS) system
   Phosphoenolpyruvate [cytosol] + D-Glucose [extracellular space] <-> D-glucose-6-phosphate [cytosol] + Pyruvate [cytosol]
   Genes: peg_1416

42. sucrose transport via PEP:Pyr PTS
   Phosphoenolpyruvate [cytosol] + Sucrose [extracellular space] <-> Pyruvate [cytosol] + 6-Phosphosucrose [cytosol]
   Genes: peg_740

43. D-fructose transport via PEP:Pyr PTS
   D-Fructose [extracellular space] + Phosphoenolpyruvate [cytosol] <-> D-fructose-1-phosphate [cytosol] + Pyruvate [cytosol]
   Genes: peg_2053 and peg_2051

44. trehalose transport via PEP:Pyr PTS
   TRHL [extracellular space] + Phosphoenolpyruvate [cytosol] <-> Pyruvate [cytosol] + Trehalose 6-phosphate [cytosol]
   Genes: peg_1159

45. Glucose-6-phosphate transport via phosphate antiport
   D-glucose-6-phosphate [extracellular space] + 2 Phosphate [cytosol] <-> D-glucose-6-phosphate [cytosol] + 2 Phosphate [extracellular space]
   Genes: peg_2149

46. Mannose-6-phosphate transport via phosphate antiport
   D-mannose-6-phosphate [extracellular space] + 2 Phosphate [cytosol] <-> D-mannose-6-phosphate [cytosol] + 2 Phosphate [extracellular space]
   Genes: peg_2149

47. Maltotriose transport via ABC system, EC 3.6.3.18
   Amylotriose [extracellular space] + H2O [cytosol] + ATP [cytosol] -> Amylotriose [cytosol] + Phosphate [cytosol] + ADP [cytosol] + H+ [cytosol]
   Genes: peg_1949 and peg_1948 and peg_1950 and peg_1952 and peg_1951

48. Fucose 1-phosphate transport via phosphate antiport
   2 Phosphate [cytosol] + L-Fucose 1-phosphate [extracellular space] <-> L-Fucose 1-phosphate [cytosol] + 2 Phosphate [extracellular space]
   Genes: peg_2149

49. NMN permease
   Nicotinamide ribonucleotide [extracellular space] <-> Nicotinamide ribonucleotide [cytosol]
   Genes: peg_185

50. Pantothenate sodium symporter
   Na+ [extracellular space] + PAN [extracellular space] <-> Na+ [cytosol] + PAN [cytosol]
   Genes: peg_1677

51. L-methionine R-oxide transport via ABC system
   H2O [cytosol] + ATP [cytosol] + L-methionine R-oxide [extracellular space] -> L-methionine R-oxide [cytosol] + Phosphate [cytosol] + ADP [cytosol] + H+ [cytosol]
   Genes: peg_411 and peg_412 and peg_413

52. magnesium transport in/out via permease (no H+), EC 1.A.35.-.-
   Mg [extracellular space] -> Mg [cytosol]
   Genes: peg_306

53. melibiose transport in via symport
   H+ [extracellular space] + Melibiose [extracellular space] <-> Melibiose [cytosol] + H+ [cytosol]
   Genes: peg_1151

54. L-methionine S-oxide transport via ABC system
   H2O [cytosol] + ATP [cytosol] + L-Methionine S-oxide [extracellular space] -> Phosphate [cytosol] + ADP [cytosol] + L-Methionine S-oxide [cytosol] + H+ [cytosol]
   Genes: peg_411 and peg_412 and peg_413

55. maltohexaose transport via ABC system
   H2O [cytosol] + Maltohexaose [extracellular space] + ATP [cytosol] -> Phosphate [cytosol] + ADP [cytosol] + H+ [cytosol] + Maltohexaose [cytosol]
   Genes: peg_1949 and peg_1948 and peg_1950 and peg_1952 and peg_1951

56. L-idonate transport via proton symport, reversible, EC 3.6.3.-
   L-Idonate [extracellular space] + H+ [extracellular space] <-> L-Idonate [cytosol] + H+ [cytosol]
   Genes: peg_893 and peg_894

57. Tetradecanoate transport via proton symport
   Myristic acid [extracellular space] + H+ [extracellular space] <-> Myristic acid [cytosol] + H+ [cytosol]
   Genes: peg_602

58. Hexadecanoate transport via proton symport
   H+ [extracellular space] + Palmitate [extracellular space] <-> H+ [cytosol] + Palmitate [cytosol]
   Genes: peg_602

59. Octadecanoate transport via proton symport
   H+ [extracellular space] + ocdca [extracellular space] <-> H+ [cytosol] + ocdca [cytosol]
   Genes: peg_602

60. Thymidine ion-coupled transport
   H+ [extracellular space] + Thymidine [extracellular space] <-> Thymidine [cytosol] + H+ [cytosol]
   Genes: peg_1784 or peg_1437

61. Hypoxanthine ion-coupled transport
   HYXN [extracellular space] + H+ [extracellular space] <-> HYXN [cytosol] + H+ [cytosol]
   Genes: peg_955

62. Xanthine ion-coupled transport, EC 2.A.40.-.-
   XAN [extracellular space] + H+ [extracellular space] <-> H+ [cytosol] + XAN [cytosol]
   Genes: peg_546

63. 2-dehydro-3-deoxy-D-gluconate transport via proton symport, reversible
   2-keto-3-deoxygluconate [extracellular space] + H+ [extracellular space] <-> 2-keto-3-deoxygluconate [cytosol] + H+ [cytosol]
   Genes: peg_365

64. Proton sodium antiport
   Na+ [extracellular space] + H+ [cytosol] <-> H+ [extracellular space] + Na+ [cytosol]
   Genes: peg_409

65. Guanosine ion-coupled transport
   H+ [extracellular space] + Guanosine [extracellular space] <-> Guanosine [cytosol] + H+ [cytosol]
   Genes: peg_1437

66. Deoxycytidine ion-coupled transport
   H+ [extracellular space] + Deoxycytidine [extracellular space] <-> Deoxycytidine [cytosol] + H+ [cytosol]
   Genes: peg_1784 or peg_1437

67. Potassium uptake, EC 1.A.1.-.-
   K+ [extracellular space] <-> K+ [cytosol]
   Genes: peg_812

68. D-xylose transport in via proton symport
   H+ [extracellular space] + Xylose [extracellular space] <-> Xylose [cytosol] + H+ [cytosol]
   Genes: peg_2232 or peg_1322

69. CO2 transport via diffusion
   CO2 [extracellular space] <-> CO2 [cytosol]
   Genes: none (spontaneous)

70. O2 transport via diffusion
   O2 [extracellular space] <-> O2 [cytosol]
   Genes: none (spontaneous)

71. L-Methionine ABC transport, EC 3.6.3.22
   L-Methionine [extracellular space] + H2O [cytosol] + ATP [cytosol] -> Phosphate [cytosol] + ADP [cytosol] + H+ [cytosol] + L-Methionine [cytosol]
   Genes: peg_411 and peg_412 and peg_413

72. Aspartate-H+ symport
   H+ [extracellular space] + L-Aspartate [extracellular space] <-> L-Aspartate [cytosol] + H+ [cytosol]
   Genes: peg_2089

73. cytochrome oxidase bd (menaquinol-8: 2 protons)
   Menaquinol 8 [cytosol] + 0.5 O2 [cytosol] + 2 H+ [cytosol] -> 2 H+ [extracellular space] + H2O [cytosol] + Menaquinone 8 [cytosol]
   Genes: peg_673 and peg_674

74. L-rhamnose transport via proton symport
   H+ [extracellular space] + L-Rhamnose [extracellular space] <-> L-Rhamnose [cytosol] + H+ [cytosol]
   Genes: peg_2186

75. L-tryptophan transport in via proton symport, EC 2.A.3.1.-
   H+ [extracellular space] + L-Tryptophan [extracellular space] <-> L-Tryptophan [cytosol] + H+ [cytosol]
   Genes: peg_1782

76. L-valine transport in via proton symport
   H+ [extracellular space] + L-Valine [extracellular space] <-> H+ [cytosol] + L-Valine [cytosol]
   Genes: peg_463

77. Urea transport via facilitate diffusion
   Urea [extracellular space] <-> Urea [cytosol]
   Genes: none (spontaneous)

78. succinate transporter in/out via proton symport, EC 2.A.56.-.-
   Succinate [extracellular space] + H+ [extracellular space] <-> H+ [cytosol] + Succinate [cytosol]
   Genes: peg_2089 or peg_2126 or peg_657 or peg_513

79. GLUt4i
   Na+ [extracellular space] + L-Glutamate [extracellular space] <-> Na+ [cytosol] + L-Glutamate [cytosol]
   Genes: peg_29

80. Branched chain amino acid:H+ symporter (Leucine)
   L-Leucine [extracellular space] + H+ [extracellular space] <-> H+ [cytosol] + L-Leucine [cytosol]
   Genes: peg_463

81. Branched chain amino acid:H+ symporter (Isoleucine)
   H+ [extracellular space] + L-Isoleucine [extracellular space] <-> L-Isoleucine [cytosol] + H+ [cytosol]
   Genes: peg_463

82. Ca ATPase
   H2O [cytosol] + 2 Ca2+ [cytosol] + ATP [cytosol] <-> 2 Ca2+ [extracellular space] + H+ [extracellular space] + Phosphate [cytosol] + ADP [cytosol]
   Genes: GAP

83. 2-oxoglutarate transport in via proton symport, EC 2.A.1.6.-
   2-Oxoglutarate [extracellular space] + H+ [extracellular space] <-> 2-Oxoglutarate [cytosol] + H+ [cytosol]
   Genes: peg_910

84. cobalt transport in/out via permease (no H+)
   Co2+ [extracellular space] -> Co2+ [cytosol]
   Genes: peg_306

85. chlorideion transport out via diffusion
   Cl- [extracellular space] <-> Cl- [cytosol]
   Genes: peg_1934

86. deoxyguanosine transport in via proton symport
   Deoxyguanosine [extracellular space] + H+ [extracellular space] <-> H+ [cytosol] + Deoxyguanosine [cytosol]
   Genes: peg_1784 or peg_1437

87. deoxyinosine transport in via proton symport
   Deoxyinosine [extracellular space] + H+ [extracellular space] <-> H+ [cytosol] + Deoxyinosine [cytosol]
   Genes: peg_1784 or peg_1437

88. deoxyuridine transport in via proton symport
   H+ [extracellular space] + Deoxyuridine [extracellular space] <-> Deoxyuridine [cytosol] + H+ [cytosol]
   Genes: peg_1784 or peg_1437

89. Gly-Phe ABC transporters, EC 3.A.1.5.-
   H2O [cytosol] + ATP [cytosol] + Gly-Phe [extracellular space] -> Phosphate [cytosol] + ADP [cytosol] + Gly-Phe [cytosol]
   Genes: peg_1283 or peg_1282 or peg_1936 or peg_1281 or peg_1280

90. Gly-Try ABC transporters, EC 3.A.1.5.-
   H2O [cytosol] + Gly-Tyr [extracellular space] + ATP [cytosol] -> Phosphate [cytosol] + ADP [cytosol] + Gly-Tyr [cytosol]
   Genes: peg_1283 or peg_1282 or peg_1936 or peg_1281 or peg_1280

91. Gly-Cys ABC transporters, EC 3.A.1.5.-
   H2O [cytosol] + ATP [cytosol] + Gly-Cys [extracellular space] -> Phosphate [cytosol] + ADP [cytosol] + Gly-Cys [cytosol]
   Genes: peg_1283 or peg_1282 or peg_1936 or peg_1281 or peg_1280

92. Gly-Leu ABC transporters, EC 3.A.1.5.-
   Gly-Leu [extracellular space] + H2O [cytosol] + ATP [cytosol] -> Phosphate [cytosol] + ADP [cytosol] + Gly-Leu [cytosol]
   Genes: peg_1283 or peg_1282 or peg_1936 or peg_1281 or peg_1280

93. L-asparagine transport in via proton symport
   H+ [extracellular space] + L-Asparagine [extracellular space] <-> L-Asparagine [cytosol] + H+ [cytosol]
   Genes: peg_2089

94. fumarate transport in/out via proton symport, EC 2.A.56.-.-
   Fumarate [extracellular space] + H+ [extracellular space] <-> Fumarate [cytosol] + H+ [cytosol]
   Genes: peg_2089 or peg_2126 or peg_657 or peg_513

95. PIt6, EC 2.A.20.-.-
   Phosphate [cytosol] + H+ [cytosol] -> H+ [extracellular space] + Phosphate [extracellular space]
   Genes: peg_2170

96. DADNt2
   Deoxyadenosine [extracellular space] + H+ [extracellular space] <-> Deoxyadenosine [cytosol] + H+ [cytosol]
   Genes: peg_1784 and peg_1437

97. formate transport in via proton symport
   H+ [extracellular space] + Formate [extracellular space] <-> Formate [cytosol] + H+ [cytosol]
   Genes: peg_380

98. formate dehydrogenase (quinone-8: 2 protons), EC 1.2.2.1
   Formate [cytosol] + Ubiquinone-8 [cytosol] + 3 H+ [cytosol] -> Ubiquinol-8 [cytosol] + 2 H+ [extracellular space] + CO2 [cytosol]
   Genes: peg_2242 or peg_834 or peg_966 or peg_967

99. ADNt2r
   H+ [extracellular space] + Adenosine [extracellular space] <-> H+ [cytosol] + Adenosine [cytosol]
   Genes: peg_1784 or peg_1437

100. H2Ot5
   H2O [cytosol] -> H2O [extracellular space]
   Genes: none (spontaneous)

101. iron (II) transport via ABC system
   H2O [cytosol] + Fe2+ [extracellular space] + ATP [cytosol] -> Phosphate [cytosol] + ADP [cytosol] + H+ [cytosol] + Fe2+ [cytosol]
   Genes: peg_1088

102. INSt2r
   H+ [extracellular space] + Inosine [extracellular space] <-> H+ [cytosol] + Inosine [cytosol]
   Genes: peg_1784 or peg_1437

103. D-gluconate transport via proton symport
   H+ [extracellular space] + GLCN [extracellular space] <-> H+ [cytosol] + GLCN [cytosol]
   Genes: peg_893 and peg_894

104. glycerol-3-phosphate transport in via proton symport
   Glycerol-3-phosphate [extracellular space] + H+ [extracellular space] <-> Glycerol-3-phosphate [cytosol] + H+ [cytosol]
   Genes: peg_1874

105. cadmium transport out via ABC system, EC 3.6.3.3, 3.6.3.46, 3.A.3.-.-
   Cd2+ [cytosol] + H2O [cytosol] + ATP [cytosol] -> Cd2+ [extracellular space] + Phosphate [cytosol] + ADP [cytosol] + H+ [cytosol]
   Genes: peg_832

106. Dipeptide transport via ABC system (ala-gln), EC 3.6.3.23, 3.A.1.5.-
   H2O [cytosol] + ATP [cytosol] + Ala-Gln [extracellular space] -> Phosphate [cytosol] + Ala-Gln [cytosol] + ADP [cytosol] + H+ [cytosol]
   Genes: peg_1283 or peg_1282 or peg_1936 or peg_1281 or peg_1280

107. Dipeptide transport via ABC system (ala-glu), EC 3.A.1.5.-
   ala-L-glu-L [extracellular space] + H2O [cytosol] + ATP [cytosol] -> Phosphate [cytosol] + ADP [cytosol] + H+ [cytosol] + ala-L-glu-L [cytosol]
   Genes: peg_1283 or peg_1282 or peg_1936 or peg_1281 or peg_1280

108. Dipeptide transport via ABC system (ala-gly), EC 3.6.3.23, 3.A.1.5.-
   L-alanylglycine [extracellular space] + H2O [cytosol] + ATP [cytosol] -> Phosphate [cytosol] + ADP [cytosol] + L-alanylglycine [cytosol] + H+ [cytosol]
   Genes: peg_1283 or peg_1282 or peg_1936 or peg_1281 or peg_1280

109. Dipeptide transport via ABC system (ala-his), EC 3.6.3.23, 3.A.1.5.-
   H2O [cytosol] + ATP [cytosol] + Ala-His [extracellular space] -> Phosphate [cytosol] + Ala-His [cytosol] + ADP [cytosol] + H+ [cytosol]
   Genes: peg_1283 or peg_1282 or peg_1936 or peg_1281 or peg_1280

110. TYRt6, EC 2.A.3.1.-
   H+ [extracellular space] + L-Tyrosine [extracellular space] <-> H+ [cytosol] + L-Tyrosine [cytosol]
   Genes: peg_917

111. Deoxyribose transport via ABC system, EC 3.6.3.17
   H2O [cytosol] + Thyminose [extracellular space] + ATP [cytosol] -> Phosphate [cytosol] + ADP [cytosol] + H+ [cytosol] + Thyminose [cytosol]
   Genes: peg_1515

112. Dipeptide transport via ABC system (ala-leu), EC 3.6.3.23, 3.A.1.5.-
   H2O [cytosol] + Ala-Leu [extracellular space] + ATP [cytosol] -> Phosphate [cytosol] + ADP [cytosol] + H+ [cytosol] + Ala-Leu [cytosol]
   Genes: peg_1283 or peg_1282 or peg_1936 or peg_1281 or peg_1280

113. Dipeptide transport via ABC system (ala-thr), EC 3.A.1.5.-
   H2O [cytosol] + ATP [cytosol] + ala-L-Thr-L [extracellular space] -> Phosphate [cytosol] + ADP [cytosol] + H+ [cytosol] + ala-L-Thr-L [cytosol]
   Genes: peg_1283 or peg_1282 or peg_1936 or peg_1281 or peg_1280

114. Dipeptide transport via ABC system (gly-asn), EC 3.A.1.5.-
   H2O [cytosol] + ATP [cytosol] + gly-asn-L [extracellular space] -> Phosphate [cytosol] + ADP [cytosol] + gly-asn-L [cytosol] + H+ [cytosol]
   Genes: peg_1283 or peg_1282 or peg_1936 or peg_1281 or peg_1280

115. LYSt3r
   H+ [extracellular space] + L-Lysine [cytosol] <-> L-Lysine [extracellular space] + H+ [cytosol]
   Genes: peg_2122

116. Dipeptide transport via ABC system (gly-gln), EC 3.6.3.23, 3.A.1.5.-
   H2O [cytosol] + ATP [cytosol] + Gly-Gln [extracellular space] -> Gly-Gln [cytosol] + Phosphate [cytosol] + ADP [cytosol] + H+ [cytosol]
   Genes: peg_1283 or peg_1282 or peg_1936 or peg_1281 or peg_1280

117. Dipeptide transport via ABC system (gly-asp), EC 3.6.3.23
   H2O [cytosol] + gly-asp-L [extracellular space] + ATP [cytosol] -> Phosphate [cytosol] + ADP [cytosol] + H+ [cytosol] + gly-asp-L [cytosol]
   Genes: peg_1283 or peg_1282 or peg_1936 or peg_1281 or peg_1280

118. Dipeptide transport via ABC system (gly-pro-L), EC 3.A.1.5.-
   H2O [cytosol] + ATP [cytosol] + gly-pro-L [extracellular space] -> Phosphate [cytosol] + ADP [cytosol] + gly-pro-L [cytosol] + H+ [cytosol]
   Genes: peg_1283 or peg_1282 or peg_1936 or peg_1281 or peg_1280

119. Dipeptide transport via ABC system (cgly), EC 3.6.3.23, 3.A.1.5.-
   H2O [cytosol] + Cys-Gly [extracellular space] + ATP [cytosol] -> Cys-Gly [cytosol] + Phosphate [cytosol] + ADP [cytosol] + H+ [cytosol]
   Genes: peg_1283 or peg_1282 or peg_1936 or peg_1281 or peg_1280

120. Dipeptide transport via ABC system (ala-asp), EC 3.6.3.23, 3.A.1.5.-
   ala-L-asp-L [extracellular space] + H2O [cytosol] + ATP [cytosol] -> ala-L-asp-L [cytosol] + Phosphate [cytosol] + ADP [cytosol] + H+ [cytosol]
   Genes: peg_1283 or peg_1282 or peg_1936 or peg_1281 or peg_1280

121. Dipeptide transport via ABC system (gly-glu)
   gly-glu-L [extracellular space] + H2O [cytosol] + ATP [cytosol] -> gly-glu-L [cytosol] + Phosphate [cytosol] + ADP [cytosol] + H+ [cytosol]
   Genes: peg_1283 or peg_1282 or peg_1936 or peg_1281 or peg_1280

122. Dipeptide transport via ABC system (gly-met), EC 3.6.3.23, 3.A.1.5.-
   H2O [cytosol] + Gly-Met [extracellular space] + ATP [cytosol] -> Phosphate [cytosol] + ADP [cytosol] + H+ [cytosol] + Gly-Met [cytosol]
   Genes: peg_1283 or peg_1282 or peg_1936 or peg_1281 or peg_1280

123. Dipeptide transport via ABC system (met-ala), EC 3.A.1.5.-
   H2O [cytosol] + ATP [cytosol] + met-L-ala-L [extracellular space] -> Phosphate [cytosol] + ADP [cytosol] + H+ [cytosol] + met-L-ala-L [cytosol]
   Genes: peg_1283 or peg_1282 or peg_1936 or peg_1281 or peg_1280

124. D-Ribose ABC transport, EC 3.6.3.17
   H2O [cytosol] + ATP [cytosol] + D-Ribose [extracellular space] -> Phosphate [cytosol] + ADP [cytosol] + D-Ribose [cytosol] + H+ [cytosol]
   Genes: peg_1515

125. D-ribose transport out via ABC system, EC 3.A.1.2.-
   H2O [cytosol] + D-Ribose [cytosol] + ATP [cytosol] -> Phosphate [cytosol] + ADP [cytosol] + H+ [cytosol] + D-Ribose [extracellular space]
   Genes: peg_1515

126. Copper transport via ABC system
   H2O [cytosol] + ATP [cytosol] + Cu2+ [extracellular space] -> Phosphate [cytosol] + ADP [cytosol] + H+ [cytosol] + Cu2+ [cytosol]
   Genes: peg_832

127. Copper export via ATPase, EC 3.6.3.-, 3.6.3.4, 3.A.3.-.-
   H2O [cytosol] + ATP [cytosol] + Cu2+ [cytosol] -> Phosphate [cytosol] + ADP [cytosol] + H+ [cytosol] + Cu2+ [extracellular space]
   Genes: peg_832

Subsystem: Transport